A KEGG organism pathway
Organism: Coxiella burnetii Dugway 5J108-111 (Prokaryotes > Bacteria > other Gammaproteobacteria > Coxiella) (part 2 of 2)
Genes are placed on KEGG's reference pathway by orthology. The organism may not use every step.

[Further reactions]
Dimethylallyl diphosphate <=> tRNA containing 6-isopentenyladenosine. Dimethylallyl diphosphate + tRNA adenine <=> Diphosphate + tRNA containing 6-isopentenyladenosine (R01122, EC 2.5.1.75). Catalysed by tRNA dimethylallyltransferase: miaA (CBUD_1185).
Menaquinone <=> Menaquinol. Menaquinone + H+ + NADH <=> Menaquinol + NAD+ (R02964, EC 1.6.5.2). Catalysed by NAD(P)H dehydrogenase (quinone): wrbA (CBUD_0408).
Phylloquinol <=> Phylloquinone. Phylloquinone + NADH + H+ <=> Phylloquinol + NAD+ (R03816, EC 1.6.5.2). Catalysed by NAD(P)H dehydrogenase (quinone): wrbA.
L-Valine <=> 3-Methyl-2-oxobutanoic acid. L-Valine + H2O + NAD+ <=> 3-Methyl-2-oxobutanoic acid + Ammonia + NADH + H+ (R01434, EC 1.4.1.9). Catalysed by leucine dehydrogenase: CBUD_0652.
L-Isoleucine <=> (S)-3-Methyl-2-oxopentanoic acid. L-Isoleucine + NAD+ + H2O <=> (S)-3-Methyl-2-oxopentanoic acid + Ammonia + NADH + H+ (R02196, EC 1.4.1.9). Catalysed by leucine dehydrogenase: CBUD_0652.
2-Oxoglutarate <=> Succinyl-CoA. 2-Oxoglutarate + CoA + NAD+ <=> Succinyl-CoA + CO2 + NADH + H+ (R08549, EC 1.2.1.105). Catalysed by 2-oxoglutarate dehydrogenase E1 component: sucA (CBUD_0594); dihydrolipoyl dehydrogenase: lpdA; 2-oxoglutarate dehydrogenase E2 component (dihydrolipoamide succinyltransferase): sucB (CBUD_0595).
Uroporphyrinogen I <=> Coproporphyrinogen I. Uroporphyrinogen I <=> Coproporphyrinogen I + 4 CO2 (R04972, EC 4.1.1.37). Catalysed by uroporphyrinogen decarboxylase: hemE.
Heme <=> Heme O. Heme + H2O + trans,trans-Farnesyl diphosphate <=> Heme O + Diphosphate (R07411, EC 2.5.1.141). Catalysed by heme o synthase: cyoE (CBUD_1051).
3-Phospho-D-glycerate <=> 3-Phospho-D-glyceroyl phosphate. ATP + 3-Phospho-D-glycerate <=> ADP + 3-Phospho-D-glyceroyl phosphate (R01512, EC 2.7.2.3). Catalysed by phosphoglycerate kinase: pgk (CBUD_0226).
3-Phospho-D-glycerate <=> 3-Phosphonooxypyruvate. 3-Phospho-D-glycerate + NAD+ <=> 3-Phosphonooxypyruvate + NADH + H+ (R01513, EC 1.1.1.95). Catalysed by D-3-phosphoglycerate dehydrogenase / 2-oxoglutarate reductase: CBUD_0270.
L-Serine <=> Pyruvate. L-Serine <=> Pyruvate + Ammonia (R00220, EC 4.3.1.17). Catalysed by L-serine dehydratase: sdaA (CBUD_1902).
L-Serine <=> O-Phospho-L-serine. O-Phospho-L-serine + H2O <=> L-Serine + Orthophosphate (R00582, EC 3.1.3.3). Catalysed by phosphoserine phosphatase: CBUD_0272.
O-Phospho-L-serine <=> 3-Phosphonooxypyruvate. O-Phospho-L-serine + 2-Oxoglutarate <=> 3-Phosphonooxypyruvate + L-Glutamate (R04173, EC 2.6.1.52). Catalysed by phosphoserine aminotransferase: serC (CBUD_1538).
L-Cystathionine <=> L-Homocysteine. L-Cystathionine + H2O <=> L-Homocysteine + Ammonia + Pyruvate (R01286, EC 4.4.1.13). Catalysed by cysteine-S-conjugate beta-lyase: CBUD_2126.
2-Oxo-5-methylthiopentanoic acid <=> Homomethionine. 2-Oxo-5-methylthiopentanoic acid + L-Amino acid <=> Homomethionine + 2-Oxo acid (R08622, EC 2.6.1.-). Catalysed by branched-chain amino acid aminotransferase: CBUD_1654.
L-Homocysteine <=> L-Methionine. 5-Methyltetrahydropteroyltri-L-glutamate + L-Homocysteine <=> Tetrahydropteroyltri-L-glutamate + L-Methionine (R04405, EC 2.1.1.14). Catalysed by 5-methyltetrahydropteroyltriglutamate--homocysteine methyltransferase: metE (CBUD_2144).
2-Phospho-D-glycerate <=> Phosphoenolpyruvate. 2-Phospho-D-glycerate <=> Phosphoenolpyruvate + H2O (R00658, EC 4.2.1.11). Catalysed by enolase 1/2/3: eno (CBUD_0327).
2-Phospho-D-glycerate <=> 3-Phospho-D-glycerate (R01518, EC 5.4.2.12). Catalysed by 2,3-bisphosphoglycerate-independent phosphoglycerate mutase: gpmI (CBUD_0451).
Ammonia <=> L-Glutamine. L-Glutamine + H2O <=> L-Glutamate + Ammonia (R00256, EC 6.3.5.5). Catalysed by carbamoyl-phosphate synthase large subunit: carB; carbamoyl-phosphate synthase small subunit: carA.
L-Proline <=> (S)-1-Pyrroline-5-carboxylate. L-Proline + NAD+ <=> (S)-1-Pyrroline-5-carboxylate + NADH + H+ (R01248, EC 1.5.1.2). Catalysed by pyrroline-5-carboxylate reductase: proC (CBUD_2189).
L-Proline <=> (S)-1-Pyrroline-5-carboxylate. L-Proline + NADP+ <=> (S)-1-Pyrroline-5-carboxylate + NADPH + H+ (R01251, EC 1.5.1.2). Catalysed by pyrroline-5-carboxylate reductase: proC.
L-Proline <=> (S)-1-Pyrroline-5-carboxylate. L-Proline + Quinone <=> (S)-1-Pyrroline-5-carboxylate + Hydroquinone (R01253, EC 1.5.5.2). Catalysed by RHH-type transcriptional regulator, proline utilization regulon repressor / proline dehydrogenase / delta 1-pyrroline-5-carboxylate dehydrogenase: putA (CBUD_0641).
ATP + Glycerol <=> ADP + sn-Glycerol 3-phosphate (R00847, EC 2.7.1.30). Catalysed by glycerol kinase: glpK (CBUD_1141).
CDP-diacylglycerol <=> Phosphatidylserine. CDP-diacylglycerol + L-Serine <=> CMP + Phosphatidylserine (R01800, EC 2.7.8.8). Catalysed by CDP-diacylglycerol---serine O-phosphatidyltransferase: pssA (CBUD_2011).
Phosphatidylserine <=> Phosphatidylethanolamine. Phosphatidylserine <=> Phosphatidylethanolamine + CO2 (R02055, EC 4.1.1.65). Catalysed by phosphatidylserine decarboxylase: psd (CBUD_0055).
Phosphatidate <=> CDP-diacylglycerol. CTP + Phosphatidate <=> Diphosphate + CDP-diacylglycerol (R01799, EC 2.7.7.41). Catalysed by phosphatidate cytidylyltransferase: cdsA (CBUD_0613).
Phosphatidate <=> 1-Acyl-sn-glycerol 3-phosphate. Phosphatidate + CoA <=> 1-Acyl-sn-glycerol 3-phosphate + Acyl-CoA (R02241, EC 2.3.1.51). Catalysed by 1-acyl-sn-glycerol-3-phosphate acyltransferase: CBUD_1275.
Phosphatidylcholine <=> (9Z,12Z,15Z)-Octadecatrienoic acid. Phosphatidylcholine + H2O <=> 1-Acyl-sn-glycero-3-phosphocholine + (9Z,12Z,15Z)-Octadecatrienoic acid (R07859, EC 3.1.1.4). Catalysed by phospholipase A1/A2: CBUD_1587.
Phosphatidylcholine <=> (9Z,12Z,15Z)-Octadecatrienoic acid. Phosphatidylcholine + H2O <=> 2-Acyl-sn-glycero-3-phosphocholine + (9Z,12Z,15Z)-Octadecatrienoic acid (R07860, EC 3.1.1.32). Catalysed by phospholipase A1/A2: CBUD_1587.
ADP <=> ATP. ATP + NDP <=> ADP + Nucleoside triphosphate (R00331, EC 2.7.4.6). Catalysed by nucleoside-diphosphate kinase: ndk (CBUD_1342).
L-Ornithine <=> Putrescine. L-Ornithine <=> Putrescine + CO2 (R00670, EC 4.1.1.17). Catalysed by ornithine decarboxylase: CBUD_0731.
L-Ornithine <=> L-Proline. L-Ornithine <=> L-Proline + Ammonia (R00671, EC 4.3.1.12). Catalysed by ornithine cyclodeaminase: arcB (CBUD_0275).
sn-Glycerol 3-phosphate <=> Glycerone phosphate. sn-Glycerol 3-phosphate + NAD+ <=> Glycerone phosphate + NADH + H+ (R00842, EC 1.1.1.94). Catalysed by glycerol-3-phosphate dehydrogenase (NAD(P)+): gpsA (CBUD_0466).
sn-Glycerol 3-phosphate <=> Glycerone phosphate. sn-Glycerol 3-phosphate + NADP+ <=> Glycerone phosphate + NADPH + H+ (R00844, EC 1.1.1.94). Catalysed by glycerol-3-phosphate dehydrogenase (NAD(P)+): gpsA.
sn-Glycerol 3-phosphate <=> Glycerone phosphate. sn-Glycerol 3-phosphate + FAD <=> Glycerone phosphate + FADH2 (R00848, EC 1.1.5.3). Catalysed by glycerol-3-phosphate dehydrogenase: glpD (CBUD_1143).
sn-Glycerol 3-phosphate <=> 1-Acyl-sn-glycerol 3-phosphate. Acyl phosphate + sn-Glycerol 3-phosphate <=> 1-Acyl-sn-glycerol 3-phosphate + Orthophosphate (R12241, EC 2.3.1.275). Catalysed by acyl phosphate:glycerol-3-phosphate acyltransferase: CBUD_1323.
D-Ribulose 5-phosphate <=> D-Xylulose 5-phosphate (R01529, EC 5.1.3.1). Catalysed by ribulose-phosphate 3-epimerase: rpe (CBUD_0103).
2-Polyprenyl-6-methoxyphenol <=> 2-Polyprenyl-6-methoxy-1,4-benzoquinone. 2-Polyprenyl-6-methoxyphenol + Oxygen <=> 2-Polyprenyl-6-methoxy-1,4-benzoquinone + H2O (R08773, EC 1.14.13.-). Catalysed by 2-octaprenyl-6-methoxyphenol hydroxylase: ubiH.
2-Polyprenyl-6-methoxy-1,4-benzoquinone <=> 2-Polyprenyl-3-methyl-6-methoxy-1,4-benzoquinone. 2-Polyprenyl-6-methoxy-1,4-benzoquinone + S-Adenosyl-L-methionine <=> 2-Polyprenyl-3-methyl-6-methoxy-1,4-benzoquinone + S-Adenosyl-L-homocysteine (R08774). Catalysed by demethylmenaquinone methyltransferase / 2-methoxy-6-polyprenyl-1,4-benzoquinol methylase: ubiE.
2-Polyprenyl-3-methyl-6-methoxy-1,4-benzoquinone <=> 2-Polyprenyl-3-methyl-5-hydroxy-6-methoxy-1,4-benzoquinone. 2-Polyprenyl-3-methyl-6-methoxy-1,4-benzoquinone + Reduced acceptor + Oxygen <=> 2-Polyprenyl-3-methyl-5-hydroxy-6-methoxy-1,4-benzoquinone + Acceptor + H2O (R08775, EC 1.14.13.-). Catalysed by 3-demethoxyubiquinol 3-hydroxylase: CBUD_0102.
D-Fructose 6-phosphate <=> D-Fructose 1,6-bisphosphate. ATP + D-Fructose 6-phosphate <=> ADP + D-Fructose 1,6-bisphosphate (R00756, EC 2.7.1.11). Catalysed by 6-phosphofructokinase 1: pfkA (CBUD_1738); ATP-dependent phosphofructokinase / diphosphate-dependent phosphofructokinase: CBUD_1362.
D-Fructose 1,6-bisphosphate <=> Glycerone phosphate + D-Glyceraldehyde 3-phosphate (R01068, EC 4.1.2.13). Catalysed by fructose 1,6-bisphosphate aldolase/phosphatase: CBUD_1562; fructose-bisphosphate aldolase, class II: fba (CBUD_0229).
D-Glyceraldehyde 3-phosphate <=> Glycerone phosphate (R01015, EC 5.3.1.1). Catalysed by triosephosphate isomerase (TIM): tpiA (CBUD_0542).
D-Glyceraldehyde 3-phosphate <=> 3-Phospho-D-glyceroyl phosphate. D-Glyceraldehyde 3-phosphate + Orthophosphate + NAD+ <=> 3-Phospho-D-glyceroyl phosphate + NADH + H+ (R01061, EC 1.2.1.12). Catalysed by glyceraldehyde 3-phosphate dehydrogenase (phosphorylating): gap (CBUD_0225).
D-Glyceraldehyde 3-phosphate + D-Fructose 6-phosphate <=> D-Erythrose 4-phosphate + D-Xylulose 5-phosphate. D-Fructose 6-phosphate + D-Glyceraldehyde 3-phosphate <=> D-Erythrose 4-phosphate + D-Xylulose 5-phosphate (R01067, EC 2.2.1.1). Catalysed by transketolase: tkt (CBUD_0224).
D-Glyceraldehyde 3-phosphate + Sedoheptulose 7-phosphate <=> D-Xylulose 5-phosphate + D-Ribose 5-phosphate. Sedoheptulose 7-phosphate + D-Glyceraldehyde 3-phosphate <=> D-Ribose 5-phosphate + D-Xylulose 5-phosphate (R01641, EC 2.2.1.1). Catalysed by transketolase: tkt.
D-Ribose 5-phosphate <=> 5-Phospho-alpha-D-ribose 1-diphosphate. ATP + D-Ribose 5-phosphate <=> AMP + 5-Phospho-alpha-D-ribose 1-diphosphate (R01049, EC 2.7.6.1). Catalysed by ribose-phosphate pyrophosphokinase: prs (CBUD_0060).
D-Ribose 5-phosphate <=> D-Ribulose 5-phosphate (R01056, EC 5.3.1.6). Catalysed by ribose 5-phosphate isomerase A: rpiA (CBUD_0147).
D-Glyceraldehyde 3-phosphate + Sedoheptulose 7-phosphate <=> D-Erythrose 4-phosphate + D-Fructose 6-phosphate. Sedoheptulose 7-phosphate + D-Glyceraldehyde 3-phosphate <=> D-Erythrose 4-phosphate + D-Fructose 6-phosphate (R08575, EC 2.2.1.2). Catalysed by transaldolase: CBUD_0688.
D-Fructose 6-phosphate <=> D-Fructose 1,6-bisphosphate. D-Fructose 1,6-bisphosphate + H2O <=> D-Fructose 6-phosphate + Orthophosphate (R00762, EC 3.1.3.11). Catalysed by fructose 1,6-bisphosphate aldolase/phosphatase: CBUD_1562.
D-Fructose 6-phosphate <=> D-Fructose 1,6-bisphosphate. Diphosphate + D-Fructose 6-phosphate <=> Orthophosphate + D-Fructose 1,6-bisphosphate (R00764, EC 2.7.1.90). Catalysed by ATP-dependent phosphofructokinase / diphosphate-dependent phosphofructokinase: CBUD_1362.
2-Oxoadipate <=> Glutaryl-CoA. 2-Oxoadipate + CoA + NAD+ <=> Glutaryl-CoA + CO2 + NADH + H+ (R01933, EC 1.2.1.-). Catalysed by dihydrolipoyl dehydrogenase: lpdA; 2-oxoglutarate dehydrogenase E2 component (dihydrolipoamide succinyltransferase): sucB.
Indole <=> L-Tryptophan. L-Serine + Indole <=> L-Tryptophan + H2O (R00674, EC 4.2.1.20). Catalysed by tryptophan synthase alpha chain: trpA; tryptophan synthase beta chain: trpBF.
N1-(3-Aminopropyl)agmatine <=> Spermidine. N1-(3-Aminopropyl)agmatine + H2O <=> Spermidine + Urea (R10347, EC 3.5.3.24). Catalysed by N1-aminopropylagmatine ureohydrolase: speB (CBUD_0733).
Isocitrate <=> Oxalosuccinate. Isocitrate + NADP+ <=> Oxalosuccinate + NADPH + H+ (R01899, EC 1.1.1.42). Catalysed by isocitrate dehydrogenase: icd (CBUD_1288).
Oxalosuccinate <=> 2-Oxoglutarate. Oxalosuccinate <=> 2-Oxoglutarate + CO2 (R00268, EC 1.1.1.42). Catalysed by isocitrate dehydrogenase: icd.
(S)-Malate <=> Fumarate. (S)-Malate <=> Fumarate + H2O (R01082, EC 4.2.1.2). Catalysed by fumarate hydratase, class II: fumC (CBUD_1197).
D-Glucose 1-phosphate <=> alpha-D-Glucose 6-phosphate (R00959, EC 5.4.2.2). Catalysed by phosphomannomutase / phosphoglucomutase: algC.
alpha-D-Glucose 6-phosphate <=> beta-D-Glucose 6-phosphate (R02739, EC 5.3.1.9). Catalysed by glucose-6-phosphate isomerase: pgi (CBUD_0913).
alpha-D-Glucose 6-phosphate <=> beta-D-Fructose 6-phosphate (R02740, EC 5.3.1.9). Catalysed by glucose-6-phosphate isomerase: pgi.
alpha-D-Glucose 6-phosphate <=> D-Fructose 6-phosphate (R13199, EC 5.3.1.9). Catalysed by glucose-6-phosphate isomerase: pgi.
D-Glucose 1-phosphate <=> D-Glucose 6-phosphate (R08639, EC 5.4.2.2). Catalysed by phosphomannomutase / phosphoglucomutase: algC.
D-Glucose 6-phosphate <=> D-Fructose 6-phosphate (R00771, EC 5.3.1.9). Catalysed by glucose-6-phosphate isomerase: pgi.
1D-myo-Inositol 3-phosphate <=> myo-Inositol. 1D-myo-Inositol 3-phosphate + H2O <=> myo-Inositol + Orthophosphate (R01187, EC 3.1.3.25). Catalysed by myo-inositol-1(or 4)-monophosphatase: suhB (CBUD_1231).
alpha,alpha-Trehalose <=> D-Glucose. alpha,alpha-Trehalose + H2O <=> 2 D-Glucose (R00010, EC 3.2.1.28). Catalysed by alpha,alpha-trehalase: treA (CBUD_1435).
Succinate <=> Succinyl-CoA. ATP + Succinate + CoA <=> ADP + Orthophosphate + Succinyl-CoA (R00405, EC 6.2.1.5). Catalysed by succinyl-CoA synthetase alpha subunit: sucD (CBUD_0598); succinyl-CoA synthetase beta subunit: sucC (CBUD_0597).
Succinate <=> Fumarate. Quinone + Succinate <=> Hydroquinone + Fumarate (R02164, EC 1.3.5.1). Catalysed by succinate dehydrogenase flavoprotein subunit: sdhA (CBUD_0592); succinate dehydrogenase iron-sulfur subunit: sdhB (CBUD_0593); succinate dehydrogenase cytochrome b subunit: sdhC (CBUD_0590); succinate dehydrogenase membrane anchor subunit: sdhD (CBUD_0591).
Penicillin <=> 6-Aminopenicillanate. Penicillin + H2O <=> Carboxylate + 6-Aminopenicillanate (R02170, EC 3.5.1.11). Catalysed by penicillin G amidase: CBUD_0858.
Fe-coproporphyrin III <=> Coproporphyrin III. Fe-coproporphyrin III + 2 H+ <=> Coproporphyrin III + Fe2+ (R11329, EC 4.99.1.9). Catalysed by protoporphyrin/coproporphyrin ferrochelatase: hemH.
Aminofructose 6-phosphate <=> Iminoerythrose 4-phosphate. Aminofructose 6-phosphate + D-Ribose 5-phosphate <=> Iminoerythrose 4-phosphate + Sedoheptulose 7-phosphate (R06590, EC 2.2.1.1). Catalysed by transketolase: tkt.
AMP <=> ADP. ATP + AMP <=> 2 ADP (R00127, EC 2.7.4.3). Catalysed by adenylate kinase: adk (CBUD_1620).
IMP <=> 1-(5'-Phosphoribosyl)-5-formamido-4-imidazolecarboxamide. IMP + H2O <=> 1-(5'-Phosphoribosyl)-5-formamido-4-imidazolecarboxamide (R01127, EC 3.5.4.10). Catalysed by phosphoribosylaminoimidazolecarboxamide formyltransferase / IMP cyclohydrolase: purH (CBUD_1743).
IMP <=> Xanthosine 5'-phosphate. IMP + NAD+ + H2O <=> Xanthosine 5'-phosphate + NADH + H+ (R01130, EC 1.1.1.205). Catalysed by IMP dehydrogenase: guaB (CBUD_1431).
Xanthosine 5'-phosphate <=> Xanthine. Xanthosine 5'-phosphate + Diphosphate <=> Xanthine + 5-Phospho-alpha-D-ribose 1-diphosphate (R02142, EC 2.4.2.8). Catalysed by hypoxanthine phosphoribosyltransferase: CBUD_1176.
Xanthosine 5'-phosphate <=> Xanthosine. Xanthosine 5'-phosphate + H2O <=> Xanthosine + Orthophosphate (R02719, EC 3.1.3.5). Catalysed by 5'-nucleotidase: CBUD_1318; 5'/3'-nucleotidase: surE (CBUD_0329).
Xanthosine <=> Xanthine. Xanthosine + Orthophosphate <=> Xanthine + alpha-D-Ribose 1-phosphate (R02297, EC 2.4.2.1). Catalysed by purine-nucleoside phosphorylase: xapA (CBUD_0139).
Sulfate <=> Adenylyl sulfate. ATP + Sulfate <=> Diphosphate + Adenylyl sulfate (R00529, EC 2.7.7.4). Catalysed by sulfate adenylyltransferase: sat_cysC (CBUD_0714).
L-Asparagine <=> L-Aspartate. ATP + L-Aspartate + L-Glutamine + H2O <=> AMP + Diphosphate + L-Asparagine + L-Glutamate (R00578, EC 6.3.5.4). Catalysed by asparagine synthase (glutamine-hydrolysing): asnB2 (CBUD_0896), asnB1 (CBUD_0905).
Ethanol <=> Acetaldehyde. Ethanol + NADP+ <=> Acetaldehyde + NADPH + H+ (R00746, EC 1.1.1.2). Catalysed by alcohol dehydrogenase (NADP+): CBUD_1937.
5-Phosphoribosylamine <=> 5-Phospho-alpha-D-ribose 1-diphosphate. 5-Phosphoribosylamine + Diphosphate + L-Glutamate <=> L-Glutamine + 5-Phospho-alpha-D-ribose 1-diphosphate + H2O (R01072, EC 2.4.2.14). Catalysed by amidophosphoribosyltransferase: purF (CBUD_0961).
L-Leucine <=> 4-Methyl-2-oxopentanoate. L-Leucine + H2O + NAD+ <=> 4-Methyl-2-oxopentanoate + Ammonia + NADH + H+ (R01088, EC 1.4.1.9). Catalysed by leucine dehydrogenase: CBUD_0652.
L-Leucine <=> 4-Methyl-2-oxopentanoate. L-Leucine + 2-Oxoglutarate <=> 4-Methyl-2-oxopentanoate + L-Glutamate (R01090, EC 2.6.1.42). Catalysed by branched-chain amino acid aminotransferase: CBUD_1654.
Butanoyl-CoA <=> Crotonoyl-CoA. Butanoyl-CoA + NAD+ <=> Crotonoyl-CoA + NADH + H+ (R01171, EC 1.3.1.44). Catalysed by enoyl-[acyl-carrier protein] reductase / trans-2-enoyl-CoA reductase (NAD+): CBUD_1824.
(S)-3-Hydroxybutanoyl-CoA <=> Acetoacetyl-CoA. (S)-3-Hydroxybutanoyl-CoA + NAD+ <=> Acetoacetyl-CoA + NADH + H+ (R01975, EC 1.1.1.35). Catalysed by 3-hydroxyacyl-CoA dehydrogenase / enoyl-CoA hydratase / 3-hydroxybutyryl-CoA epimerase: CBUD_1487.
(S)-3-Hydroxybutanoyl-CoA <=> Crotonoyl-CoA. (S)-3-Hydroxybutanoyl-CoA <=> Crotonoyl-CoA + H2O (R03026, EC 4.2.1.17). Catalysed by 3-hydroxyacyl-CoA dehydrogenase / enoyl-CoA hydratase / 3-hydroxybutyryl-CoA epimerase: CBUD_1487.
Links (S)-2-Methylbutanoyl-CoA and CoA. (S)-2-Methylbutanoyl-CoA + Enzyme N6-(dihydrolipoyl)lysine <=> CoA + [Dihydrolipoyllysine-residue (2-methylpropanoyl)transferase] S-(2-methylbutanoyl)dihydrolipoyllysine (R03174, EC 2.3.1.168). Catalysed by 2-oxoisovalerate dehydrogenase E2 component (dihydrolipoyl transacylase): pdhC (CBUD_0649).
5-Phosphoribosylamine <=> 5'-Phosphoribosylglycinamide. ATP + 5-Phosphoribosylamine + Glycine <=> ADP + Orthophosphate + 5'-Phosphoribosylglycinamide (R04144, EC 6.3.4.13). Catalysed by phosphoribosylamine---glycine ligase: purD (CBUD_1753).
5'-Phosphoribosylglycinamide <=> 5'-Phosphoribosyl-N-formylglycinamide. 10-Formyltetrahydrofolate + 5'-Phosphoribosylglycinamide <=> Tetrahydrofolate + 5'-Phosphoribosyl-N-formylglycinamide (R04325, EC 2.1.2.2). Catalysed by phosphoribosylglycinamide formyltransferase 1: purN (CBUD_0264).
5'-Phosphoribosyl-N-formylglycinamide <=> 2-(Formamido)-N1-(5'-phosphoribosyl)acetamidine. ATP + 5'-Phosphoribosyl-N-formylglycinamide + L-Glutamine + H2O <=> ADP + Orthophosphate + 2-(Formamido)-N1-(5'-phosphoribosyl)acetamidine + L-Glutamate (R04463, EC 6.3.5.3). Catalysed by phosphoribosylformylglycinamidine synthase: purL (CBUD_0643).
2-(Formamido)-N1-(5'-phosphoribosyl)acetamidine <=> Aminoimidazole ribotide. ATP + 2-(Formamido)-N1-(5'-phosphoribosyl)acetamidine <=> ADP + Orthophosphate + Aminoimidazole ribotide (R04208, EC 6.3.3.1). Catalysed by phosphoribosylformylglycinamidine cyclo-ligase: purM (CBUD_0265).
5-Carboxyamino-1-(5-phospho-D-ribosyl)imidazole <=> 1-(5-Phospho-D-ribosyl)-5-amino-4-imidazolecarboxylate (R07405, EC 5.4.99.18). Catalysed by 5-(carboxyamino)imidazole ribonucleotide mutase: purE (CBUD_2102).
1-(5-Phospho-D-ribosyl)-5-amino-4-imidazolecarboxylate <=> 1-(5'-Phosphoribosyl)-5-amino-4-(N-succinocarboxamide)-imidazole. ATP + 1-(5-Phospho-D-ribosyl)-5-amino-4-imidazolecarboxylate + L-Aspartate <=> ADP + Orthophosphate + 1-(5'-Phosphoribosyl)-5-amino-4-(N-succinocarboxamide)-imidazole (R04591, EC 6.3.2.6). Catalysed by phosphoribosylaminoimidazole-succinocarboxamide synthase: purC (CBUD_1304).
1-(5'-Phosphoribosyl)-5-amino-4-(N-succinocarboxamide)-imidazole <=> 1-(5'-Phosphoribosyl)-5-amino-4-imidazolecarboxamide. 1-(5'-Phosphoribosyl)-5-amino-4-(N-succinocarboxamide)-imidazole <=> Fumarate + 1-(5'-Phosphoribosyl)-5-amino-4-imidazolecarboxamide (R04559, EC 4.3.2.2). Catalysed by adenylosuccinate lyase: purB (CBUD_0889).
1-(5'-Phosphoribosyl)-5-amino-4-imidazolecarboxamide <=> 1-(5'-Phosphoribosyl)-5-formamido-4-imidazolecarboxamide. 10-Formyltetrahydrofolate + 1-(5'-Phosphoribosyl)-5-amino-4-imidazolecarboxamide <=> Tetrahydrofolate + 1-(5'-Phosphoribosyl)-5-formamido-4-imidazolecarboxamide (R04560, EC 2.1.2.3). Catalysed by phosphoribosylaminoimidazolecarboxamide formyltransferase / IMP cyclohydrolase: purH.
(2S,3S)-3-Hydroxy-2-methylbutanoyl-CoA <=> 2-Methylacetoacetyl-CoA. (2S,3S)-3-Hydroxy-2-methylbutanoyl-CoA + NAD+ <=> 2-Methylacetoacetyl-CoA + NADH + H+ (R04203, EC 1.1.1.35). Catalysed by 3-hydroxyacyl-CoA dehydrogenase / enoyl-CoA hydratase / 3-hydroxybutyryl-CoA epimerase: CBUD_1487.
(2S,3S)-3-Hydroxy-2-methylbutanoyl-CoA <=> 2-Methylbut-2-enoyl-CoA. (2S,3S)-3-Hydroxy-2-methylbutanoyl-CoA <=> 2-Methylbut-2-enoyl-CoA + H2O (R04204, EC 4.2.1.17). Catalysed by 3-hydroxyacyl-CoA dehydrogenase / enoyl-CoA hydratase / 3-hydroxybutyryl-CoA epimerase: CBUD_1487.
2-Octaprenyl-6-methoxy-1,4-benzoquinone <=> 2-Octaprenyl-3-methyl-6-methoxy-1,4-benzoquinone. 2-Octaprenyl-6-methoxy-1,4-benzoquinone + S-Adenosyl-L-methionine <=> 2-Octaprenyl-3-methyl-6-methoxy-1,4-benzoquinone + S-Adenosyl-L-homocysteine (R04990). Catalysed by demethylmenaquinone methyltransferase / 2-methoxy-6-polyprenyl-1,4-benzoquinol methylase: ubiE.
2-Octaprenyl-3-methyl-5-hydroxy-6-methoxy-1,4-benzoquinone <=> Ubiquinone-8. 2-Octaprenyl-3-methyl-5-hydroxy-6-methoxy-1,4-benzoquinone + S-Adenosyl-L-methionine <=> Ubiquinone-8 + S-Adenosyl-L-homocysteine (R05614, EC 2.1.1.64). Catalysed by 2-polyprenyl-6-hydroxyphenyl methylase / 3-demethylubiquinone-9 3-methyltransferase: ubiG.
UDP-glucose <=> D-Glucose 1-phosphate. UTP + D-Glucose 1-phosphate <=> Diphosphate + UDP-glucose (R00289, EC 2.7.7.9). Catalysed by UTP--glucose-1-phosphate uridylyltransferase: galU (CBUD_0914).
(S)-3-Methyl-2-oxopentanoic acid + Enzyme N6-(lipoyl)lysine <=> [Dihydrolipoyllysine-residue (2-methylpropanoyl)transferase] S-(2-methylbutanoyl)dihydrolipoyllysine + CO2 (R04225, EC 1.2.4.4). Catalysed by 2-oxoisovalerate dehydrogenase E1 component subunit alpha: pdhA (CBUD_0651); 2-oxoisovalerate dehydrogenase E1 component subunit beta: pdhB (CBUD_0650).
Enzyme N6-(dihydrolipoyl)lysine + NAD+ <=> Enzyme N6-(lipoyl)lysine + NADH + H+ (R07618, EC 1.8.1.4). Catalysed by dihydrolipoyl dehydrogenase: lpdA.

[Other genes on the map]
plsX (CBUD_1584): fatty acid/phospholipid synthesis protein [K03621; EC 2.3.1.274]

This pathway is Biosynthesis of secondary metabolites - Coxiella burnetii Dugway 5J108-111.
KEGG pathway cbd01110

[Modules complete in this genome]
Shikimate pathway, phosphoenolpyruvate + erythrose-4P => chorismate (M00022)
Heme biosynthesis, plants and bacteria, glutamate => heme (M00121)
